Propanoate metabolism in Lactobacillus kefiranofaciens
Subsystem of Lactobacillus kefiranofaciens strain 249_LKEF (Tjmoutinho/Lactobacillus), a genome-scale metabolic model of Lactobacillus kefiranofaciens. It holds 6 reactions and 9 genes.
The model file names no subsystems; reactions are grouped by the subsystem or pathway that their identifiers have in BiGG, VMH, KEGG or MetaCyc, so a group may be only a fragment of its pathway.

1. (S)-2-Methyl-3-oxopropanoyl-CoA:pyruvate carboxyltransferase (rxn00678_c), EC 2.1.3.1
   Pyruvate + D-methylmalonyl-CoA ⇌ Oxaloacetate + Propionyl-CoA  (cytosol)
   Genes: 267818_._3_._peg_._397

2. Malonyl-CoA:pyruvate carboxytransferase (rxn00258_c), EC 2.1.3.1
   Pyruvate + Malonyl-CoA ⇌ Acetyl-CoA + Oxaloacetate  (cytosol)
   Genes: 267818_._3_._peg_._397

3. propanoyl-CoA:phosphate propanoyltransferase (rxn00670_c), EC 2.3.1.-, 2.3.1.222, 2.3.1.8
   Phosphate + Propionyl-CoA ⇌ CoA + Propionyl phosphate  (cytosol)
   Genes: 267818_._3_._peg_._603

4. ATP:propanoate phosphotransferase (rxn00985_c), EC 2.7.2.1, 2.7.2.15
   ATP + Propionate ⇌ ADP + Propionyl phosphate  (cytosol)
   Genes: 267818_._3_._peg_._575 or 267818_._3_._peg_._835

5. 3-oxopropanoate:NADP+ oxidoreductase (CoA-malonylating) (rxn00532_c), EC 1.2.1.-, 1.2.1.18, 1.2.1.75
   NADP + CoA + 3-Oxopropanoate ⇌ NADPH + H+ + Malonyl-CoA  (cytosol)
   Genes: 267818_._3_._peg_._384

6. 2-Hydroxybutyrate:NAD+ oxidoreductase (rxn00741_c), EC 1.1.1.27
   NAD + 2-Hydroxybutyrate ⇌ NADH + H+ + 2-Oxobutyrate  (cytosol)
   Genes: 267818_._3_._peg_._1347 or 267818_._3_._peg_._1525 or 267818_._3_._peg_._1731 or 267818_._3_._peg_._947